Riboflavin metabolism in Lactiplantibacillus plantarum 2025
Subsystem of Lactobacillus plantarum 2025 (Tjmoutinho/Lactobacillus), a genome-scale metabolic model of Lactiplantibacillus plantarum 2025. It holds 8 reactions and 8 genes.
The model file names no subsystems; reactions are grouped by the subsystem or pathway that their identifiers have in BiGG, VMH, KEGG or MetaCyc, so a group may be only a fragment of its pathway.

1. D-ribulose 5-phosphate formate-lyase (L-3,4-dihydroxybutan-2-one 4-phosphate-forming), EC 4.1.99.12
   D-Ribulose5-phosphate → Formate + H+ + 3-4-dihydroxy-2-butanone4-phosphate  (cytosol)
   Genes: (1385856_._3_._peg_._294 or 1385856_._3_._peg_._295) and (1385856_._3_._peg_._294 or 1385856_._3_._peg_._295)

2. 5-amino-6-(D-ribitylamino)uracil butanedionetransferase, EC 2.5.1.78
   4--1-D-Ribitylamino-5-aminouracil + 3-4-dihydroxy-2-butanone4-phosphate ⇌ 2 H2O + Phosphate + H+ + 6-7-Dimethyl-8--1-D-ribityllumazine  (cytosol)
   Genes: 1385856_._3_._peg_._296 or 1385856_._3_._peg_._297

3. 6,7-Dimethyl-8-(1-D-ribityl)lumazine:6,7-dimethyl-8-(1-D-ribityl)lumazine 2,3-butanediyltransferase, EC 2.5.1.9
   H+ + 2 6-7-Dimethyl-8--1-D-ribityllumazine → Riboflavin + 4--1-D-Ribitylamino-5-aminouracil  (cytosol)
   Genes: 1385856_._3_._peg_._293

4. ATP:riboflavin 5'-phosphotransferase, EC 2.7.1.26
   ATP + Riboflavin ⇌ ADP + FMN + H+  (cytosol)
   Genes: (1385856_._3_._peg_._1906 or 1385856_._3_._peg_._3123) and (1385856_._3_._peg_._1906 or 1385856_._3_._peg_._3123)

5. ATP:FMN adenylyltransferase, EC 2.7.7.2
   ATP + FMN → PPi + FAD  (cytosol)
   Genes: (1385856_._3_._peg_._1906 or 1385856_._3_._peg_._3123) and (1385856_._3_._peg_._1906 or 1385856_._3_._peg_._3123)

6. GTP 7,8-8,9-dihydrolase (diphosphate-forming), EC 3.5.4.25
   3 H2O + GTP → PPi + Formate + 3 H+ + 2,5-Diamino-6-(5'-phosphoribosylamino)-4-pyrimidineone  (cytosol)
   Genes: 1385856_._3_._peg_._294 or 1385856_._3_._peg_._295

7. 2,5-Diamino-6-hydroxy-4-(5-phosphoribosylamino)-pyrimidine 2-aminohydrolase, EC 3.5.4.26
   H2O + H+ + 2,5-Diamino-6-(5'-phosphoribosylamino)-4-pyrimidineone → NH3 + 5-Amino-6--5-phosphoribosylaminouracil  (cytosol)
   Genes: 1385856_._3_._peg_._292 and 1385856_._3_._peg_._292

8. 5-amino-6-(5-phosphoribitylamino)uracil:NADP+ 1'-oxidoreductase, EC 1.1.1.193
   NADP + 5-Amino-6--5-phosphoribitylaminouracil ⇌ NADPH + H+ + 5-Amino-6--5-phosphoribosylaminouracil  (cytosol)
   Genes: 1385856_._3_._peg_._292 or 1385856_._3_._peg_._292